One subsystem of ClAceto2 (MartinsMednis/ModeRator), a genome-scale metabolic model of Clostridium acetobutylicum ATCC 824: 9 reactions and 3 genes.

reaction | equation | compartment | EC | gene rule | PMID
1,4-alpha-D-Glucan glucanohydrolase | H2O + Starch ⇌ Dextrin | cytoplasm | 3.2.1.1 | Unassigned | -
1,4-alpha-D-Glucan:orthophosphate alpha-D-glucosyltransferase | Orthophosphate + Starch ⇌ D-Glucose 1-phosphate + Amylose | cytoplasm | 2.4.1.1 | Unassigned | -
ADP-glucose:1,4-alpha-D-glucan 4-alpha-D-glucosyltransferase | ADP-glucose ⇌ ADP + Amylose | cytoplasm | 2.4.1.21 | CAC2239 | -
NaN | alpha,alpha-Trehalose + Protein N(pi)-phospho-L-histidine ⇌ alpha,alpha'-Trehalose 6-phosphate + Protein histidine | cytoplasm | 2.7.1.69 | Unassigned | -
Protein-N(pai)-phosphohistidine:sugar N(pai)-phosphotransferase | Maltose + Protein N(pi)-phospho-L-histidine ⇌ Maltose 6'-phosphate + Protein histidine | cytoplasm | 2.7.1.69 | Unassigned | -
1,4-(1,31,4)-beta-D-Glucan 4-glucanohydrolase | H2O + 2 Cellulose ⇌ Cellobiose | cytoplasm | 3.2.1.4, 3.2.1.91 | Unassigned | -
1,4-beta-D-Glucan glucohydrolase | H2O + Cellulose ⇌ beta-D-Glucose | cytoplasm | 3.2.1.21 | Unassigned | -
D-Glucoside glucohydrolase | H2O + D-Glucoside ⇌ D-Glucose + ROH | cytoplasm | 3.2.1.21 | Unassigned | -
sucrose:2,6-beta-D-fructan 6-beta-D-fructosyltransferase | D-Glucose + Levan|Levan|(2,6-beta-D-Fructosyl)n|Levan n|2,6-beta-D-Fructan|(2,6-beta-D-Fructosyl)n+1 ⇌ 2 Sucrose | cytoplasm | 2.4.1.10 | CAC1772 | -

Subsystem: starch and sucrose metabolism